Pentose phosphate pathway in an organism or community that the file does not name
Subsystem of NT5076 (franciscozorrilla/melanie_screen_GEMs), a genome-scale metabolic model of an organism or community that the file does not name. It holds 9 reactions and 8 genes.
The model file names no subsystems; reactions are grouped by the subsystem or pathway that their identifiers have in BiGG, VMH, KEGG or MetaCyc, so a group may be only a fragment of its pathway.

- 2-Dehydro-3-deoxy-D-gluconate 6-phosphate -> Glyceraldehyde 3-phosphate + Pyruvate in the cytosol. 2-dehydro-3-deoxy-phosphogluconate aldolase (EC 4.1.2.55), encoded by NZ_AAXA02000012_1_94.
- Glyceraldehyde 3-phosphate + Sedoheptulose 7-phosphate <-> D-Erythrose 4-phosphate + D-Fructose 6-phosphate in the cytosol. Transaldolase (EC 2.2.1.2), encoded by NZ_AAXA02000015_1_683.
- Sedoheptulose 1,7-bisphosphate <-> Dihydroxyacetone phosphate + D-Erythrose 4-phosphate in the cytosol. Sedoheptulose 1,7-bisphosphate D-glyceraldehyde-3-phosphate-lyase (EC 4.1.2.13), no gene assigned.
- D-Erythrose 4-phosphate + D-Xylulose 5-phosphate <-> D-Fructose 6-phosphate + Glyceraldehyde 3-phosphate in the cytosol. Transketolase (EC 2.2.1.1), encoded by NZ_AAXA02000015_1_695 and NZ_AAXA02000015_1_696.
- Alpha-D-Ribose 5-phosphate + D-Xylulose 5-phosphate <-> Glyceraldehyde 3-phosphate + Sedoheptulose 7-phosphate in the cytosol. Transketolase (EC 2.2.1.1), encoded by NZ_AAXA02000015_1_695 and NZ_AAXA02000015_1_696.
- ATP + Sedoheptulose 7-phosphate -> ADP + H+ + Sedoheptulose 1,7-bisphosphate in the cytosol. Phosphofructokinase (s7p) (EC 2.7.1.11), encoded by NZ_AAXA02000014_1_78.
- D-Glucose 6-phosphate <-> Beta D glucose 6 phosphate in the cytosol. Glucose 6 phosphate isomerase (EC 5.3.1.9), encoded by NZ_AAXA02000015_1_592.
- Alpha-D-Ribose 5-phosphate <-> D-Ribulose 5-phosphate in the cytosol. Ribose-5-phosphate isomerase (EC 5.3.1.6), encoded by NZ_AAXA02000011_1_114.
- D-Ribulose 5-phosphate <-> D-Xylulose 5-phosphate in the cytosol. Ribulose 5-phosphate 3-epimerase (EC 5.1.3.1), encoded by NZ_AAXA02000015_1_244.

Genes: NZ_AAXA02000012_1_94, NZ_AAXA02000015_1_592, NZ_AAXA02000014_1_78, NZ_AAXA02000015_1_244, NZ_AAXA02000011_1_114, NZ_AAXA02000015_1_683, NZ_AAXA02000015_1_695, NZ_AAXA02000015_1_696